P2_D12 (Mvgnu/glyclact): Alanine and Aspartate Metabolism
Organism: an organism or community that the file does not name
9 reactions and 14 genes.
The model file names no subsystems; reactions are grouped by the subsystem or pathway that their identifiers have in BiGG, VMH, KEGG or MetaCyc, so a group may be only a fragment of its pathway.

- L-Alanine <-> D-Alanine in the cytosol. Alanine racemase (EC 5.1.1.1), encoded by JOLBCOOK_00652 or JOLBCOOK_01376 or JOLBCOOK_03213. Rhea 20249, 20250; KEGG R00401; MetaNetX MNXR95693.
- D-Alanine + Flavin adenine dinucleotide oxidized + H2O -> Flavin adenine dinucleotide reduced + Ammonium + Pyruvate in the cytosol. D-Amino acid dehydrogenase (EC 1.4.99.1), encoded by JOLBCOOK_00653. MetaNetX MNXR97073.
- 2-Oxoglutarate + L-Alanine <-> L-Glutamate + Pyruvate in the cytosol. L-alanine transaminase (EC 2.6.1.2), encoded by JOLBCOOK_02092 or JOLBCOOK_04319. Rhea 19453, 19454; KEGG R00258; MetaNetX MNXR95698.
- 2-Oxoglutarate + L-Aspartate <-> L-Glutamate + Oxaloacetate in the cytosol. Aspartate transaminase (EC 2.6.1.1), encoded by JOLBCOOK_01421 or JOLBCOOK_02929 or JOLBCOOK_03218 or JOLBCOOK_04099. Rhea 21824, 21825; KEGG R00355; MetaNetX MNXR96079.
- L-Asparagine + H2O -> L-Aspartate + Ammonium in the periplasm. L-asparaginase (EC 3.5.1.1, 3.5.1.38, 3.5.5.4), encoded by JOLBCOOK_00640. Rhea 21016, 21017; KEGG R00485; MetaNetX MNXR96056.
- L-Asparagine + H2O -> L-Aspartate + Ammonium in the cytosol. L-asparaginase (EC 3.5.1.1, 3.5.1.38, 3.5.5.4), encoded by JOLBCOOK_00640 or JOLBCOOK_02846. Rhea 21016, 21017; KEGG R00485; MetaNetX MNXR96056.
- L-Aspartate + ATP + L-Glutamine + H2O -> AMP + L-Asparagine + L-Glutamate + H+ + Diphosphate in the cytosol. Asparagine synthase (glutamine-hydrolysing) (EC 6.3.5.4), encoded by JOLBCOOK_01015. Rhea 12228, 12229; KEGG R00578; MetaNetX MNXR96059.
- L-Aspartate + ATP + Ammonium -> AMP + L-Asparagine + H+ + Diphosphate in the cytosol. Asparagine synthetase (EC 6.3.1.1, 6.3.5.4), encoded by JOLBCOOK_01015. Rhea 11372, 11373; KEGG R00483; MetaNetX MNXR96060.
- L-Aspartate -> Fumarate + Ammonium in the cytosol. L-aspartase (EC 4.3.1.1), encoded by JOLBCOOK_04414. Rhea 16601, 16602; KEGG R00490; MetaNetX MNXR96099.

Genes: JOLBCOOK_00652, JOLBCOOK_01376, JOLBCOOK_03213, JOLBCOOK_02092, JOLBCOOK_04319, JOLBCOOK_00640, JOLBCOOK_02846, JOLBCOOK_01015, JOLBCOOK_04414, JOLBCOOK_01421, JOLBCOOK_02929, JOLBCOOK_03218, JOLBCOOK_04099, JOLBCOOK_00653